Organism: Homo sapiens
Category: Metabolic

Description
A triglyceride (TG, triacylglycerol, TAG, or triacylglyceride) is an ester derived from glycerol and three fatty acids. Triglycerides are the main constituents of body fat in humans and other animals, as well as vegetable fat. They are also present in the blood to enable the bidirectional transference of adipose fat and blood glucose from the liver, and are a major component of human skin oils. (Wikipedia) De novo biosynthesis of triglycerides is also known as the phosphatidic acid pathway, and it is mainly associated with the liver and adipose tissue. All membrane-localized enzymes are coloured dark green in the image. First, dihydroxyacetone phosphate (or glycerone phosphate) from glycolysis is used by the cytosolic enzyme glycerol-3-phosphate dehydrogenase [NAD(+)] to synthesize sn-glycerol 3-phosphate. Second, the mitochondrial outer membrane enzyme glycerol-3-phosphate acyltransferase esterifies an acyl-group to the sn-1 position of sn-glycerol 3-phosphate to form 1-acyl-sn-glycerol 3-phosphate (lysophosphatidic acid or LPA). The next three steps are localized to the endoplasmic reticulum membrane. The enzyme 1-acyl-sn-glycerol-3-phosphate acyltransferase converts LPA into phosphatidic acid (1,2-diacyl-sn-glycerol 3-phosphate) by esterifying an acyl-group to the sn-2 position of the glycerol backbone. Next, magnesium-dependent phosphatidate phosphatase catalyzes the conversion of phosphatidic acid into diacylglycerol. Last, the enzyme diacylglycerol O-acyltransferase synthesizes triacylglycerol from diacylglycerol and a fatty acyl-CoA.

Proteins
Glycerol-3-phosphate acyltransferase 1, mitochondrial (GPAM, Q9HCL2); Glycerol-3-phosphate dehydrogenase [NAD(+)], cytoplasmic (GPD1, P21695); 1-acyl-sn-glycerol-3-phosphate acyltransferase alpha (AGPAT1, Q99943); Diacylglycerol O-acyltransferase 1 (DGAT1, O75907); Phosphatidate phosphatase LPIN1 (LPIN1, Q14693)

Metabolites
Coenzyme A; DG(18:2(9Z,12Z)/18:4(6Z,9Z,12Z,15Z)/0:0); Dihydroxyacetone phosphate; Glycerol 3-phosphate; Hydrogen Ion; LPA(18:2(9Z,12Z)/0:0); Linoleoyl-CoA; NAD; NADH; PA(18:2(9Z,12Z)/18:4(6Z,9Z,12Z,15Z)); Phosphate; Stearidonoyl-CoA; TG(18:2(9Z,12Z)/18:4(6Z,9Z,12Z,15Z)/18:3(9Z,12Z,15Z)); Water; alpha-Linolenoyl-CoA

Reactions and transport
1. NADH + Dihydroxyacetone phosphate + Hydrogen Ion => NAD + Glycerol 3-phosphate; catalysed by Glycerol-3-phosphate dehydrogenase [NAD(+)], cytoplasmic (GPD1)
2. Linoleoyl-CoA + Glycerol 3-phosphate => Coenzyme A + LPA(18:2(9Z,12Z)/0:0); catalysed by Glycerol-3-phosphate acyltransferase 1, mitochondrial (GPAM)
3. LPA(18:2(9Z,12Z)/0:0) + Stearidonoyl-CoA => Coenzyme A + PA(18:2(9Z,12Z)/18:4(6Z,9Z,12Z,15Z)); catalysed by 1-acyl-sn-glycerol-3-phosphate acyltransferase alpha (AGPAT1)
4. Water + PA(18:2(9Z,12Z)/18:4(6Z,9Z,12Z,15Z)) => DG(18:2(9Z,12Z)/18:4(6Z,9Z,12Z,15Z)/0:0) + Phosphate; catalysed by Phosphatidate phosphatase LPIN1 (LPIN1)
5. DG(18:2(9Z,12Z)/18:4(6Z,9Z,12Z,15Z)/0:0) + alpha-Linolenoyl-CoA => Coenzyme A + TG(18:2(9Z,12Z)/18:4(6Z,9Z,12Z,15Z)/18:3(9Z,12Z,15Z)); catalysed by Diacylglycerol O-acyltransferase 1 (DGAT1)

Linked pathways
Glycolysis via Dihydroxyacetone phosphate

References
PMID 18238778, PMID 21873652, PMID 16214399, PMID 8944226, PMID 24549054, PMID 7772607, PMID 14702039, PMID 17974005

Pathway: De Novo Triacylglycerol Biosynthesis TG(18:2(9Z,12Z)/18:4(6Z,9Z,12Z,15Z)/18:3(9Z,12Z,15Z)) (SMP0024370, PW025245)